Fatty Acid Degradation in an organism or community that the file does not name
Subsystem of 547043.6.PATRIC.KEGGprot.bhi (csbl/cdifficile_diet_interactions), a genome-scale metabolic model of an organism or community that the file does not name. It holds 5 reactions and 4 genes.
The model file names no subsystems; reactions are grouped by the subsystem or pathway that their identifiers have in BiGG, VMH, KEGG or MetaCyc, so a group may be only a fragment of its pathway.
Gene identifiers with a prefix, such as bpsc:BBPC_0568, appear to be sequence matches in KEGG and can belong to other species.

reaction | equation | compartment | EC | gene rule | PMID
primary_alcohol:NAD+ oxidoreductase | 1-Alcohol + NAD <=> RCHO + NADH + H+ | cytosol | 1.1.1.1, 1.1.1.71 | bpsc:BBPC_0568 or bde:BDP_1109 or bpsc:BBPC_0335 | -
Butanoyl-CoA:oxygen 2-oxidoreductase | Butyryl-CoA + FAD <=> Crotonyl-CoA + FADH2 | cytosol | 1.3.3.6, 1.3.8.1, 1.3.99.- | cdo:CDOO_09020 | -
Lauroyl-CoA:(acceptor) 2,3-oxidoreductase | (2E)-Dodecenoyl-CoA + FADH2 => Lauroyl-CoA + FAD | cytosol | 1.3.3.6, 1.3.99.-, 1.3.99.13 | cdo:CDOO_09020 | -
Octanoyl-CoA:oxygen 2-oxidoreductase | (2E)-Octenoyl-CoA + FADH2 => Octanoyl-CoA + FAD | cytosol | 1.3.3.6, 1.3.99.-, 1.3.99.13 | cdo:CDOO_09020 | -
Decanoyl-CoA:(acceptor) 2,3-oxidoreductase | (2E)-Decenoyl-CoA + FADH2 => Decanoyl-CoA + FAD | cytosol | 1.3.3.6, 1.3.99.-, 1.3.99.13 | cdo:CDOO_09020 | -